Path2Models BMID000000141987: Histidine metabolism
Organism: Acinetobacter calcoaceticus (strain PHEA-2)
20 reactions and 27 genes.
The model assigns no subsystems; reactions are grouped by the KEGG pathway of their KEGG reaction, so a group may be only a fragment of its pathway. Arrows are two-way because the pipeline did not curate directions.

reaction | equation | compartment | EC | gene rule | PMID
4-imidazolone-5-propanoate amidohydrolase | H(+) + H2O + 4-Imidazolone-5-propanoate <=> H(+) + N-formimidoyl-L-glutamate(1-) | intracellular | 3.5.2.7 | hutI or MetaCyc_GH86_2926_MONOMER | -
N-Formimino-L-glutamate formiminohydrolase | H2O + N-formimidoyl-L-glutamate(1-) <=> formamide + L-glutamate | intracellular | 3.5.3.8 | hutG or MetaCyc_GH86_2925_MONOMER | -
5-Amino-2-oxopentanoate:2-oxoglutarate aminotransferase | 3-(imidazol-4-yl)-2-oxopropyl phosphate(2-) + L-glutamate <=> L-histidinol phosphate(1-) + 2-oxoglutarate | intracellular | 2.6.1.9 | hisC or MetaCyc_GH86_3608_MONOMER | -
R00270 | H(+) + H2O + 4-oxoglutaramate <=> H(+) + NH4(+) + 2-oxoglutarate | intracellular | - | - | -
L-histidine ammonia-lyase (urocanate-forming) | NH4(+) + trans-urocanate <=> L-histidine zwitterion | intracellular | 4.3.1.3 | hutH or hutH or MetaCyc_GH86_2928_MONOMER or MetaCyc_GH86_3499_MONOMER | -
L-histidine carboxy-lyase (histamine-forming) | H(+) + L-histidine zwitterion <=> CO(2) + histaminium | intracellular | 4.1.1.22, 4.1.1.28 | hdc or MetaCyc_GH86_1889_MONOMER | -
L-histidinal:NAD+ oxidoreductase | H2O + L-histidinal + NAD(+) <=> 2 H(+) + NADH(2-) + L-histidine zwitterion | intracellular | 1.1.1.23 | hisD or MetaCyc_GH86_3607_MONOMER | -
L-Histidinol:NAD+ oxidoreductase | H(+) + NADH(2-) + L-histidinal <=> L-histidinol(1+) + NAD(+) | intracellular | 1.1.1.23 | hisD or MetaCyc_GH86_3607_MONOMER | -
L-Histidinol-phosphate phosphohydrolase | L-histidinol(1+) + phosphate <=> L-histidinol phosphate(1-) + H2O | intracellular | 3.1.3.15 | MetaCyc_GH86_2751_MONOMER | -
N-Formimino-L-glutamate iminohydrolase | H2O + N-formimidoyl-L-glutamate(1-) <=> N-formyl-L-glutamate(2-) + NH4(+) | intracellular | 3.5.3.13 | - | -
N-Formyl-L-glutamate amidohydrolase | formate + L-glutamate <=> N-formyl-L-glutamate(2-) + H2O | intracellular | 3.5.1.68 | - | -
R04558 | H(+) + D-erythro-1-(imidazol-4-yl)glycerol 3-phosphate(2-) + 5-amino-1-(5-phospho-D-ribosyl)imidazole-4-carboxamide(2-) + L-glutamate <=> 5-[(5-phospho-1-deoxy-D-ribulos-1-ylimino)methylamino]-1-(5-phospho-D-ribosyl)imidazole-4-carboxamide + L-glutamine zwitterion | intracellular | 2.4.2.-, 4.1.3.- | hisF or hisH or MetaCyc_GH86_2752_MONOMER | -
N-(5'-Phospho-D-ribosylformimino)-5-amino-1- (5''-phospho-D-ribosyl)-4-imidazolecarboxamide ketol-isomerase | 1-(5-phospho-D-ribosyl)-5-[(5-phospho-D-ribosylamino)methylideneamino]imidazole-4-carboxamide(4-) <=> 5-[(5-phospho-1-deoxy-D-ribulos-1-ylimino)methylamino]-1-(5-phospho-D-ribosyl)imidazole-4-carboxamide | intracellular | 5.3.1.16 | hisA or MetaCyc_GH86_2755_MONOMER | -
5-Formiminotetrahydrofolate:L-glutamate N-formiminotransferase | L-glutamate + 5-formimidoyltetrahydrofolate(2-) <=> N-formimidoyl-L-glutamate(1-) + (6S)-5,6,7,8-tetrahydrofolate | intracellular | 2.1.2.5, 4.3.1.4 | hutG | -
4,5-Dihydro-4-oxo-5-imidazolepropanoate hydro-lyase | H(+) + 4-Imidazolone-5-propanoate <=> H(+) + H2O + trans-urocanate | intracellular | 4.2.1.49 | hutU or MetaCyc_GH86_2929_MONOMER | -
1-(5-phospho-D-ribosyl)-ATP:diphosphate phospho-alpha-D-ribosyl-transferase | ATP + 5-phosphoribosyl diphosphate <=> diphosphate(3-) + 1-(5-phospho-D-ribosyl)-ATP | intracellular | 2.4.2.17 | hisZ or hisG or MetaCyc_GH86_437_MONOMER or MetaCyc_GH86_3606_MONOMER | -
Phosphoribosyl-ATP pyrophosphohydrolase | H(+) + diphosphate(3-) + 1-(5-phosphoribosyl)-5'-AMP <=> 1-(5-phospho-D-ribosyl)-ATP + H2O | intracellular | 3.6.1.31 | hisIE or MetaCyc_GH86_3607_MONOMER | -
D-erythro-1-(Imidazol-4-yl)glycerol 3-phosphate hydro-lyase | 3-(imidazol-4-yl)-2-oxopropyl phosphate(2-) + H2O <=> D-erythro-1-(imidazol-4-yl)glycerol 3-phosphate(2-) | intracellular | 4.2.1.19 | hisB or MetaCyc_GH86_2751_MONOMER | -
1-(5-phospho-D-ribosyl)-AMP 1,6-hydrolase | 1-(5-phospho-D-ribosyl)-5-[(5-phospho-D-ribosylamino)methylideneamino]imidazole-4-carboxamide(4-) <=> 1-(5-phosphoribosyl)-5'-AMP + H2O | intracellular | 3.5.4.19 | hisIE or MetaCyc_GH86_3607_MONOMER | -
R04282 | H(+) + H2O + 4-Imidazolone-5-propanoate <=> H(+) + formyl-isoglutamine | intracellular | - | - | -

Genes: hutG, MetaCyc_GH86_2925_MONOMER, hutI, MetaCyc_GH86_2926_MONOMER, hutU, MetaCyc_GH86_2929_MONOMER, hutH, MetaCyc_GH86_2928_MONOMER, MetaCyc_GH86_3499_MONOMER, hdc, MetaCyc_GH86_1889_MONOMER, hisZ, hisG, MetaCyc_GH86_437_MONOMER, MetaCyc_GH86_3606_MONOMER, hisD, MetaCyc_GH86_3607_MONOMER, hisC, MetaCyc_GH86_3608_MONOMER, hisB, MetaCyc_GH86_2751_MONOMER, hisA, MetaCyc_GH86_2755_MONOMER, hisIE, hisF, hisH, MetaCyc_GH86_2752_MONOMER